Phenylalanine metabolism in Enterobacter sp. (strain 638)
Subsystem of Path2Models BMID000000141544, a genome-scale metabolic model of Enterobacter sp. (strain 638). It holds 17 reactions and 19 genes.
The model assigns no subsystems; reactions are grouped by the KEGG pathway of their KEGG reaction, so a group may be only a fragment of its pathway. Arrows are two-way because the pipeline did not curate directions.

1. L-Phenylalanine:2-oxoglutarate aminotransferase (MNXR32168_i), EC 2.6.1.1, 2.6.1.24, 2.6.1.42, 2.6.1.5, 2.6.1.57, 2.6.1.58, 2.6.1.60, 2.6.1.7, 2.6.1.9
   2-oxoglutarate + L-phenylalanine <-> keto-phenylpyruvate + L-glutamate  (intracellular)
   Genes: Ent638_0258 or Ent638_2633 or Ent638_1447 or MetaCyc_GJC8_42_MONOMER or MetaCyc_GJC8_1412_MONOMER

2. D-phenylalanine:acceptor oxidoreductase (deaminating) (MNXR59246_i), EC 1.4.99.1
   H2O + D-phenylalanine zwitterion + an oxidized electron acceptor <-> NH4(+) + keto-phenylpyruvate + AH2  (intracellular)
   Genes: Ent638_2363

3. L-phenylalanine:NAD+ oxidoreductase (deaminating) (MNXR7121_i), EC 1.4.1.20, 1.4.1.9
   H2O + NAD(+) + L-phenylalanine <-> H(+) + NADH(2-) + NH4(+) + keto-phenylpyruvate  (intracellular)
   Genes: Ent638_0258 or Ent638_1447 or Ent638_2633

4. acetaldehyde:NAD+ oxidoreductase (CoA-acetylating) (MNXR353_i), EC 1.2.1.10
   H(+) + NADH(2-) + acetyl-CoA(4-) <-> CoA + acetaldehyde + NAD(+)  (intracellular)
   Genes: Ent638_2304 or MetaCyc_GJC8_1888_MONOMER

5. (S)-3-hydroxyacyl-CoA:NAD+ oxidoreductase (MNXR60328_i), EC 1.1.1.157, 1.1.1.35
   H(+) + NADH(2-) + 3-oxoadipyl-CoA(5-) <-> 3-hydroxyadipyl-CoA + NAD(+)  (intracellular)
   Genes: Ent638_2881 or Ent638_3949

6. (3S)-3-hydroxyacyl-CoA hydro-lyase (MNXR60329_i), EC 4.2.1.17
   H2O + 2,3-didehydroadipoyl-CoA <-> 3-hydroxyadipyl-CoA  (intracellular)
   Genes: Ent638_2881 or Ent638_3949

7. Phenylethylalcohol:NAD+ oxidoreductase (MNXR15084_i), EC 1.1.1.1, 1.1.1.90
   H(+) + NADH(2-) + phenylacetaldehyde <-> 2-phenylethanol + NAD(+)  (intracellular)
   Genes: MetaCyc_GJC8_1888_MONOMER or MetaCyc_GJC8_269_MONOMER or MetaCyc_GJC8_1684_MONOMER or MetaCyc_GJC8_1916_MONOMER or MetaCyc_GJC8_2029_MONOMER

8. L-Phenylalanine:oxygen oxidoreductase (deaminating) (MNXR10200_i), EC 1.4.3.2
   H2O + dioxygen + L-phenylalanine <-> NH4(+) + keto-phenylpyruvate + hydrogen peroxide  (intracellular)
   Genes: Ent638_0258 or Ent638_1447 or Ent638_2633

9. L-phenylalanine:pyruvate aminotransferase (MNXR8072_i), EC 2.6.1.58
   pyruvate + L-phenylalanine <-> keto-phenylpyruvate + L-alanine zwitterion  (intracellular)
   Genes: Ent638_0258 or Ent638_1447 or Ent638_2633

10. Succinyl-CoA:acetyl-CoA C-acyltransferase (MNXR209_i), EC 2.3.1.-, 2.3.1.16, 2.3.1.174
   CoA + 3-oxoadipyl-CoA(5-) <-> acetyl-CoA(4-) + succinyl-CoA(5-)  (intracellular)
   Genes: Ent638_2882 or Ent638_3950

11. 2-oxepin-2(3H)-ylideneacetyl-CoA hydrolyase (MNXR61239_i), EC 3.7.1.16
   H2O + oxepin-CoA <-> 3-oxo-5,6-dehydrosuberyl-CoA semialdehyde  (intracellular)

12. 3-oxo-5,6-dehydrosuberyl-CoA semialdehyde:NADP+ oxidoreductase (MNXR61234_i), EC 1.17.1.7
   H2O + 3-oxo-5,6-dehydrosuberyl-CoA semialdehyde + NADP(+) <-> 2 H(+) + 3-oxo-5,6-dehydrosuberyl-CoA + NADPH  (intracellular)

13. 2-(1,2-epoxy-1,2-dihydrophenyl)acetyl-CoA isomerase (MNXR19039_i), EC 5.3.3.18
   oxepin-CoA <-> 2-(1,2-epoxy-1,2-dihydrophenyl)acetyl-CoA  (intracellular)
   Genes: MetaCyc_GJC8_383_MONOMER

14. phenylacetyl-CoA:oxygen oxidoreductase (1,2-epoxidizing) (MNXR19040_i), EC 1.14.13.149
   H2O + 2-(1,2-epoxy-1,2-dihydrophenyl)acetyl-CoA + NADP(+) <-> H(+) + dioxygen + phenylacetyl-CoA(4-) + NADPH  (intracellular)

15. L-Phenylalanine:oxygen 2-oxidoreductase (decarboxylating) (MNXR59176_i), EC 1.11.1.21, 1.11.1.7
   dioxygen + L-phenylalanine <-> CO(2) + 2-phenylacetamide  (intracellular)
   Genes: Ent638_4032

16. Phenylacetate:CoA ligase (MNXR4073_i), EC 6.2.1.-, 6.2.1.30
   diphosphate(3-) + AMP + phenylacetyl-CoA(4-) <-> CoA + ATP + phenylacetate  (intracellular)

17. N-Benzoylglycine amidohydrolase (MNXR3787_i), EC 3.5.1.32
   benzoate + glycine <-> N-benzoylglycine + H2O  (intracellular)
   Genes: MetaCyc_GJC8_1972_MONOMER

Genes: Ent638_0258, Ent638_2633, Ent638_1447, MetaCyc_GJC8_42_MONOMER, MetaCyc_GJC8_1412_MONOMER, Ent638_2363, Ent638_4032, Ent638_2882, Ent638_3950, Ent638_2304, MetaCyc_GJC8_1888_MONOMER, Ent638_2881, Ent638_3949, MetaCyc_GJC8_269_MONOMER, MetaCyc_GJC8_1684_MONOMER, MetaCyc_GJC8_1916_MONOMER, MetaCyc_GJC8_2029_MONOMER, MetaCyc_GJC8_383_MONOMER, MetaCyc_GJC8_1972_MONOMER